One subsystem of blankName (saracardoso/Metabolic_Models), a genome-scale metabolic model of Homo sapiens: 118 reactions and 107 genes.

- arachidonate + H+ + NADPH + O2 -> 7-HETE + H2O + NADP+ in the cytosol. MAR00931 (EC 1.14.14.1), encoded by CYP3A43 or CYP2D6 or CYP3A5 or CYP2C18 or CYP2E1 or CYP2J2 or CYP19A1 or CYP1B1 or CYP2C9 or CYP2C8 or CYP1A1 or CYP1A2 or CYP4B1 or CYP2U1 or CYP3A4 or CYP3A7 or CYP2C19 or CYP2S1 or CYP4F11 or CYP4Z1 or CYP4F12 or CYP4X1 or CYP4F8 or CYP2B6 or CYP2F1 or CYP2A13 or CYP2A7 or CYP2A6 or CYP3A7-CYP3A51P.
- arachidonate + H+ + NADPH + O2 -> 8-HETE + H2O + NADP+ in the cytosol. MAR00932 (EC 1.14.14.1), encoded by CYP3A43 or CYP2D6 or CYP3A5 or CYP2C18 or CYP2E1 or CYP2J2 or CYP19A1 or CYP1B1 or CYP2C9 or CYP2C8 or CYP1A1 or CYP1A2 or CYP4B1 or CYP2U1 or CYP3A4 or CYP3A7 or CYP2C19 or CYP2S1 or CYP4F11 or CYP4Z1 or CYP4F12 or CYP4X1 or CYP4F8 or CYP2B6 or CYP2F1 or CYP2A13 or CYP2A7 or CYP2A6 or CYP3A7-CYP3A51P.
- arachidonate + H+ + NADPH + O2 -> 9-HETE + H2O + NADP+ in the cytosol. MAR00933 (EC 1.14.14.1), encoded by CYP3A43 or CYP2D6 or CYP3A5 or CYP2C18 or CYP2E1 or CYP2J2 or CYP19A1 or CYP1B1 or CYP2C9 or CYP2C8 or CYP1A1 or CYP1A2 or CYP4B1 or CYP2U1 or CYP3A4 or CYP3A7 or CYP2C19 or CYP2S1 or CYP4F11 or CYP4Z1 or CYP4F12 or CYP4X1 or CYP4F8 or CYP2B6 or CYP2F1 or CYP2A13 or CYP2A7 or CYP2A6 or CYP3A7-CYP3A51P.
- arachidonate + H+ + NADPH + O2 -> 10-HETE + H2O + NADP+ in the cytosol. MAR00934 (EC 1.14.14.1), encoded by CYP3A43 or CYP2D6 or CYP3A5 or CYP2C18 or CYP2E1 or CYP2J2 or CYP19A1 or CYP1B1 or CYP2C9 or CYP2C8 or CYP1A1 or CYP1A2 or CYP4B1 or CYP2U1 or CYP3A4 or CYP3A7 or CYP2C19 or CYP2S1 or CYP4F11 or CYP4Z1 or CYP4F12 or CYP4X1 or CYP4F8 or CYP2B6 or CYP2F1 or CYP2A13 or CYP2A7 or CYP2A6 or CYP3A7-CYP3A51P. Closed in the default model.
- arachidonate + H+ + NADPH + O2 -> 11-HETE + H2O + NADP+ in the cytosol. MAR00935 (EC 1.14.14.1), encoded by CYP3A43 or CYP2D6 or CYP3A5 or CYP2C18 or CYP2E1 or CYP2J2 or CYP19A1 or CYP1B1 or CYP2C9 or CYP2C8 or CYP1A1 or CYP1A2 or CYP4B1 or CYP2U1 or CYP3A4 or CYP3A7 or CYP2C19 or CYP2S1 or CYP4F11 or CYP4Z1 or CYP4F12 or CYP4X1 or CYP4F8 or CYP2B6 or CYP2F1 or CYP2A13 or CYP2A7 or CYP2A6 or CYP3A7-CYP3A51P.
- arachidonate + H+ + NADPH + O2 -> 13-HETE + H2O + NADP+ in the cytosol. MAR00936 (EC 1.14.14.1), encoded by CYP3A43 or CYP2D6 or CYP3A5 or CYP2C18 or CYP2E1 or CYP2J2 or CYP19A1 or CYP1B1 or CYP2C9 or CYP2C8 or CYP1A1 or CYP1A2 or CYP4B1 or CYP2U1 or CYP3A4 or CYP3A7 or CYP2C19 or CYP2S1 or CYP4F11 or CYP4Z1 or CYP4F12 or CYP4X1 or CYP4F8 or CYP2B6 or CYP2F1 or CYP2A13 or CYP2A7 or CYP2A6 or CYP3A7-CYP3A51P.
- arachidonate + H+ + NADPH + O2 -> 16(R)-HETE + H2O + NADP+ in the cytosol. MAR00937 (EC 1.14.14.1), encoded by CYP3A43 or CYP2D6 or CYP3A5 or CYP2C18 or CYP2E1 or CYP2J2 or CYP19A1 or CYP1B1 or CYP2C9 or CYP2C8 or CYP1A1 or CYP1A2 or CYP4B1 or CYP2U1 or CYP3A4 or CYP3A7 or CYP2C19 or CYP2S1 or CYP4F11 or CYP4Z1 or CYP4F12 or CYP4X1 or CYP4F8 or CYP2B6 or CYP2F1 or CYP2A13 or CYP2A7 or CYP2A6.
- arachidonate + H+ + NADPH + O2 -> 17-HETE + H2O + NADP+ in the cytosol. MAR00938 (EC 1.14.14.1), encoded by CYP3A43 or CYP2D6 or CYP3A5 or CYP2C18 or CYP2E1 or CYP2J2 or CYP19A1 or CYP1B1 or CYP2C9 or CYP2C8 or CYP1A1 or CYP1A2 or CYP4B1 or CYP2U1 or CYP3A4 or CYP3A7 or CYP2C19 or CYP2S1 or CYP4F11 or CYP4Z1 or CYP4F12 or CYP4X1 or CYP4F8 or CYP2B6 or CYP2F1 or CYP2A13 or CYP2A7 or CYP2A6 or CYP3A7-CYP3A51P.
- arachidonate + H+ + NADPH + O2 -> 18-HETE + H2O + NADP+ in the cytosol. MAR00939 (EC 1.14.14.1), encoded by CYP3A43 or CYP2D6 or CYP3A5 or CYP2C18 or CYP2E1 or CYP2J2 or CYP19A1 or CYP1B1 or CYP2C9 or CYP2C8 or CYP1A1 or CYP1A2 or CYP4B1 or CYP2U1 or CYP3A4 or CYP3A7 or CYP2C19 or CYP2S1 or CYP4F11 or CYP4Z1 or CYP4F12 or CYP4X1 or CYP4F8 or CYP2B6 or CYP2F1 or CYP2A13 or CYP2A7 or CYP2A6 or CYP3A7-CYP3A51P.
- arachidonate + H+ + NADPH + O2 -> 19(S)-HETE + H2O + NADP+ in the cytosol. MAR00940 (EC 1.14.14.1), encoded by CYP3A43 or CYP2D6 or CYP3A5 or CYP2C18 or CYP2E1 or CYP2J2 or CYP19A1 or CYP1B1 or CYP2C9 or CYP2C8 or CYP1A1 or CYP1A2 or CYP4B1 or CYP2U1 or CYP3A4 or CYP3A7 or CYP2C19 or CYP2S1 or CYP4F11 or CYP4Z1 or CYP4F12 or CYP4X1 or CYP4F8 or CYP2B6 or CYP2F1 or CYP2A13 or CYP2A7 or CYP2A6.
- arachidonate + H+ + NADPH + O2 -> 20-hydroxy-arachidonate + H2O + NADP+ in the cytosol. MAR00941 (EC 1.14.15.3), encoded by CYP4A22 or CYP4A11. Closed in the default model.
- arachidonate + H+ + NADPH + O2 -> 5,6-EET + H2O + NADP+ in the cytosol. MAR00942 (EC 1.14.14.1), encoded by CYP3A43 or CYP2D6 or CYP3A5 or CYP2C18 or CYP2E1 or CYP2J2 or CYP19A1 or CYP1B1 or CYP2C9 or CYP2C8 or CYP1A1 or CYP1A2 or CYP4B1 or CYP2U1 or CYP3A4 or CYP3A7 or CYP2C19 or CYP2S1 or CYP4F11 or CYP4Z1 or CYP4F12 or CYP4X1 or CYP4F8 or CYP2B6 or CYP2F1 or CYP2A13 or CYP2A7 or CYP2A6. Closed in the default model.
- 5,6-EET + H2O -> 5,6-DHET in the cytosol. MAR00945 (EC 3.3.2.9, 3.3.2.10), encoded by EPHX2 or EPHX1.
- arachidonate + FADH2 + O2 -> 5,6-EET + FAD + H2O in the cytosol. MAR00943 (EC 1.14.14.1), encoded by CYP3A43 or CYP2D6 or CYP3A5 or CYP2C18 or CYP2E1 or CYP2J2 or CYP19A1 or CYP1B1 or CYP2C9 or CYP2C8 or CYP1A1 or CYP1A2 or CYP4B1 or CYP2U1 or CYP3A4 or CYP3A7 or CYP2C19 or CYP2S1 or CYP4F11 or CYP4Z1 or CYP4F12 or CYP4X1 or CYP4F8 or CYP2B6 or CYP2F1 or CYP2A13 or CYP2A7 or CYP2A6 or CYP3A7-CYP3A51P. PMID 8651708. Closed in the default model.
- arachidonate + FADH2 + O2 -> 5,6-EET + FAD + H2O in the endoplasmic reticulum. MAR00944 (EC 1.14.14.1), encoded by CYP3A43 or CYP2D6 or CYP3A5 or CYP2C18 or CYP2E1 or CYP2J2 or CYP19A1 or CYP1B1 or CYP2C9 or CYP2C8 or CYP1A1 or CYP1A2 or CYP4B1 or CYP2U1 or CYP3A4 or CYP3A7 or CYP2C19 or CYP2S1 or CYP4F11 or CYP4Z1 or CYP4F12 or CYP4X1 or CYP4F8 or CYP2B6 or CYP2F1 or CYP2A13 or CYP2A7 or CYP2A6 or CYP3A7-CYP3A51P. PMID 8651708.
- arachidonate + H+ + NADPH + O2 -> 8,9-EET + H2O + NADP+ in the cytosol. MAR00946 (EC 1.14.14.1), encoded by CYP3A43 or CYP2D6 or CYP3A5 or CYP2C18 or CYP2E1 or CYP2J2 or CYP19A1 or CYP1B1 or CYP2C9 or CYP2C8 or CYP1A1 or CYP1A2 or CYP4B1 or CYP2U1 or CYP3A4 or CYP3A7 or CYP2C19 or CYP2S1 or CYP4F11 or CYP4Z1 or CYP4F12 or CYP4X1 or CYP4F8 or CYP2B6 or CYP2F1 or CYP2A13 or CYP2A7 or CYP2A6. Closed in the default model.
- 8,9-EET + H2O -> 8,9-DHET in the cytosol. MAR00949 (EC 3.3.2.9, 3.3.2.10), encoded by EPHX2 or EPHX1.
- arachidonate + FADH2 + O2 -> 8,9-EET + FAD + H2O in the cytosol. MAR00947 (EC 1.14.14.1), encoded by CYP3A43 or CYP2D6 or CYP3A5 or CYP2C18 or CYP2E1 or CYP2J2 or CYP19A1 or CYP1B1 or CYP2C9 or CYP2C8 or CYP1A1 or CYP1A2 or CYP4B1 or CYP2U1 or CYP3A4 or CYP3A7 or CYP2C19 or CYP2S1 or CYP4F11 or CYP4Z1 or CYP4F12 or CYP4X1 or CYP4F8 or CYP2B6 or CYP2F1 or CYP2A13 or CYP2A7 or CYP2A6 or CYP3A7-CYP3A51P. PMID 8651708. Closed in the default model.
- arachidonate + FADH2 + O2 -> 8,9-EET + FAD + H2O in the endoplasmic reticulum. MAR00948 (EC 1.14.14.1), encoded by CYP3A43 or CYP2D6 or CYP3A5 or CYP2C18 or CYP2E1 or CYP2J2 or CYP19A1 or CYP1B1 or CYP2C9 or CYP2C8 or CYP1A1 or CYP1A2 or CYP4B1 or CYP2U1 or CYP3A4 or CYP3A7 or CYP2C19 or CYP2S1 or CYP4F11 or CYP4Z1 or CYP4F12 or CYP4X1 or CYP4F8 or CYP2B6 or CYP2F1 or CYP2A13 or CYP2A7 or CYP2A6 or CYP3A7-CYP3A51P. PMID 8651708.
- arachidonate + H+ + NADPH + O2 -> 11,12-EET + H2O + NADP+ in the cytosol. MAR00950 (EC 1.14.14.1), encoded by CYP3A43 or CYP2D6 or CYP3A5 or CYP2C18 or CYP2E1 or CYP2J2 or CYP19A1 or CYP1B1 or CYP2C9 or CYP2C8 or CYP1A1 or CYP1A2 or CYP4B1 or CYP2U1 or CYP3A4 or CYP3A7 or CYP2C19 or CYP2S1 or CYP4F11 or CYP4Z1 or CYP4F12 or CYP4X1 or CYP4F8 or CYP2B6 or CYP2F1 or CYP2A13 or CYP2A7 or CYP2A6. Closed in the default model.
- 11,12-EET + H2O -> 11,12-DHET in the cytosol. MAR00953 (EC 3.3.2.9, 3.3.2.10), encoded by EPHX2 or EPHX1.
- 11,12-EET + ATP + CoA + 2 H2O + NAD+ + O2 -> 9,10-epoxy-(6Z,12Z)-octadecadienoic acid + acetyl-CoA + AMP + H2O2 + NADH + PPi in the cytosol. MAR01065 (EC 1.1.1.35, 1.3.3.6, 2.3.1.154, 2.3.1.16, 3.1.2.2, 4.2.1.17, 5.1.99.4, 6.2.1.-), encoded by ACAA1 or HSD17B10 or HADHA or ACOX3 or ACOT7 or ACOT8 or ACOT2 or ECHS1 or SLC27A1 or HSD17B4 or BAAT or HADHB or HADH or SLC27A2 or SLC27A3 or AASDH or ACOX1 or ACSF2 or SLC27A4 or ACAA2 or ACSF3 or ACOT4 or ACOT1 or AMACR.
- 9,10-epoxy-(6Z,12Z)-octadecadienoic acid + ATP + CoA + 2 H2O + NAD+ + O2 -> 7,8-epoxy-(4Z,10Z)-hexadecadienoic acid + acetyl-CoA + AMP + 2 H+ + H2O2 + NADH + PPi in the cytosol. MAR01066 (EC 1.1.1.35, 1.3.3.6, 2.3.1.154, 2.3.1.16, 3.1.2.2, 4.2.1.17, 5.1.99.4, 6.2.1.-), encoded by ACAA1 or HSD17B10 or HADHA or ACOX3 or ACOT7 or ACOT8 or ACOT2 or ECHS1 or SLC27A1 or HSD17B4 or BAAT or HADHB or HADH or SLC27A2 or SLC27A3 or AASDH or ACOX1 or ACSF2 or SLC27A4 or ACAA2 or ACSF3 or ACOT4 or ACOT1 or AMACR.
- 7,8-epoxy-(4Z,10Z)-hexadecadienoic acid + ATP + CoA + 2 H2O + NAD+ + O2 -> 5,6-epoxy-(8Z)-tetradecenoic acid + acetyl-CoA + AMP + H2O2 + NADH + PPi in the cytosol. MAR01067 (EC 1.1.1.35, 1.3.3.6, 2.3.1.154, 2.3.1.16, 3.1.2.2, 4.2.1.17, 5.1.99.4, 6.2.1.-), encoded by ACAA1 or HSD17B10 or HADHA or ACOX3 or ACOT7 or ACOT8 or ACOT2 or ECHS1 or SLC27A1 or HSD17B4 or BAAT or HADHB or HADH or SLC27A2 or SLC27A3 or AASDH or ACOX1 or ACSF2 or SLC27A4 or ACAA2 or ACSF3 or ACOT4 or ACOT1 or AMACR.
- arachidonate + FADH2 + O2 -> 11,12-EET + FAD + H2O in the cytosol. MAR00951 (EC 1.14.14.1), encoded by CYP3A43 or CYP2D6 or CYP3A5 or CYP2C18 or CYP2E1 or CYP2J2 or CYP19A1 or CYP1B1 or CYP2C9 or CYP2C8 or CYP1A1 or CYP1A2 or CYP4B1 or CYP2U1 or CYP3A4 or CYP3A7 or CYP2C19 or CYP2S1 or CYP4F11 or CYP4Z1 or CYP4F12 or CYP4X1 or CYP4F8 or CYP2B6 or CYP2F1 or CYP2A13 or CYP2A7 or CYP2A6 or CYP3A7-CYP3A51P. PMID 8651708. Closed in the default model.
- arachidonate + H+ + NADPH + O2 -> 14,15-EET + H2O + NADP+ in the cytosol. MAR00954 (EC 1.14.14.1), encoded by CYP3A43 or CYP2D6 or CYP3A5 or CYP2C18 or CYP2E1 or CYP2J2 or CYP19A1 or CYP1B1 or CYP2C9 or CYP2C8 or CYP1A1 or CYP1A2 or CYP4B1 or CYP2U1 or CYP3A4 or CYP3A7 or CYP2C19 or CYP2S1 or CYP4F11 or CYP4Z1 or CYP4F12 or CYP4X1 or CYP4F8 or CYP2B6 or CYP2F1 or CYP2A13 or CYP2A7 or CYP2A6. Closed in the default model.
- 14,15-EET + H2O -> 14,15-DHET in the cytosol. MAR00957 (EC 3.3.2.9, 3.3.2.10), encoded by EPHX2 or EPHX1.
- 14,15-EET + ATP + CoA + 2 H2O + NAD+ + O2 -> 12,13-epoxy-(6Z,9Z)-octadecadienoic acid + acetyl-CoA + AMP + H2O2 + NADH + PPi in the cytosol. MAR01068 (EC 1.1.1.35, 1.3.3.6, 2.3.1.154, 2.3.1.16, 3.1.2.2, 4.2.1.17, 5.1.99.4, 6.2.1.-), encoded by ACAA1 or HSD17B10 or HADHA or ACOX3 or ACOT7 or ACOT8 or ACOT2 or ECHS1 or SLC27A1 or HSD17B4 or BAAT or HADHB or HADH or SLC27A2 or SLC27A3 or AASDH or ACOX1 or ACSF2 or SLC27A4 or ACAA2 or ACSF3 or ACOT4 or ACOT1 or AMACR.
- 12,13-epoxy-(6Z,9Z)-octadecadienoic acid + ATP + CoA + 2 H2O + NAD+ + O2 -> 10,11-epoxy-(4Z,7Z)-hexadecadienoic acid + acetyl-CoA + AMP + 2 H+ + H2O2 + NADH + PPi in the cytosol. MAR01069 (EC 1.1.1.35, 1.3.3.6, 2.3.1.154, 2.3.1.16, 3.1.2.2, 4.2.1.17, 5.1.99.4, 6.2.1.-), encoded by ACAA1 or HSD17B10 or HADHA or ACOX3 or ACOT7 or ACOT8 or ACOT2 or ECHS1 or SLC27A1 or HSD17B4 or BAAT or HADHB or HADH or SLC27A2 or SLC27A3 or AASDH or ACOX1 or ACSF2 or SLC27A4 or ACAA2 or ACSF3 or ACOT4 or ACOT1 or AMACR.
- 10,11-epoxy-(4Z,7Z)-hexadecadienoic acid + ATP + CoA + H+ + 2 H2O + NAD+ + O2 -> 8,9-epoxy-(5Z)-tetradecenoic acid + acetyl-CoA + AMP + H2O2 + NADH + PPi in the cytosol. MAR01070 (EC 1.1.1.35, 1.3.3.6, 2.3.1.154, 2.3.1.16, 3.1.2.2, 4.2.1.17, 5.1.99.4, 6.2.1.-), encoded by ACAA1 or HSD17B10 or HADHA or ACOX3 or ACOT7 or ACOT8 or ACOT2 or ECHS1 or SLC27A1 or HSD17B4 or BAAT or HADHB or HADH or SLC27A2 or SLC27A3 or AASDH or ACOX1 or ACSF2 or SLC27A4 or ACAA2 or ACSF3 or ACOT4 or ACOT1 or AMACR.
- arachidonate + FADH2 + O2 -> 14,15-EET + FAD + H2O in the cytosol. MAR00955 (EC 1.14.14.1), encoded by CYP3A43 or CYP2D6 or CYP3A5 or CYP2C18 or CYP2E1 or CYP2J2 or CYP19A1 or CYP1B1 or CYP2C9 or CYP2C8 or CYP1A1 or CYP1A2 or CYP4B1 or CYP2U1 or CYP3A4 or CYP3A7 or CYP2C19 or CYP2S1 or CYP4F11 or CYP4Z1 or CYP4F12 or CYP4X1 or CYP4F8 or CYP2B6 or CYP2F1 or CYP2A13 or CYP2A7 or CYP2A6 or CYP3A7-CYP3A51P. PMID 8651708. Closed in the default model.
- arachidonate + FADH2 + O2 -> 14,15-EET + FAD + H2O in the endoplasmic reticulum. MAR00956 (EC 1.14.14.1), encoded by CYP3A43 or CYP2D6 or CYP3A5 or CYP2C18 or CYP2E1 or CYP2J2 or CYP19A1 or CYP1B1 or CYP2C9 or CYP2C8 or CYP1A1 or CYP1A2 or CYP4B1 or CYP2U1 or CYP3A4 or CYP3A7 or CYP2C19 or CYP2S1 or CYP4F11 or CYP4Z1 or CYP4F12 or CYP4X1 or CYP4F8 or CYP2B6 or CYP2F1 or CYP2A13 or CYP2A7 or CYP2A6 or CYP3A7-CYP3A51P. PMID 8651708.
- arachidonate + O2 -> 5(S)-HPETE in the cytosol. MAR00958 (EC 1.13.11.34), encoded by ALOX5. PMID 3118366, 3164719, 3006030. Closed in the default model.
- 5(S)-HPETE -> H2O + leukotriene A4 in the cytosol. MAR00959 (EC 1.13.11.34), encoded by ALOX5. PMID 3164719, 3118366, 3006030. Closed in the default model.
- 5(S)-HPETE + 2 GSH -> 5(S)-HETE + GSSG + H2O in the cytosol. MAR00960 (EC 1.11.1.9), encoded by GPX7 or PRDX6 or GPX8 or GPX4 or GPX2 or GPX6 or GPX3 or GPX5 or GPX1. Closed in the default model.
- 5(S)-HETE + 2 H+ + O2 -> H2O + leukotriene B4 in the cytosol. MAR00961 (EC 1.13.11.31), encoded by ALOX12. PMID 1326548, 7929234. Closed in the default model.
- leukotriene B4 + NADP+ <-> 5-oxo-12-HETE + H+ + NADPH in the cytosol. Carbonyl Reductase (NADPH) (EC 1.1.1.184), encoded by CBR1 or CBR3. PMID 1326548, 7929234.
- 5-oxo-12-HETE <-> 5-oxo-6-trans-LTB4 in the cytosol. MAR00979, no gene assigned. PMID 1326548, 7929234.
- H+ + leukotriene B4 + NADPH + O2 -> 5,12,20-TriHETE + H2O + NADP+ in the cytosol. Leukotriene-B4 20-Monooxygenase (EC 1.14.13.30), no gene assigned. PMID 10224163, 2377602, 9837935.
- 5(S)-HETE + H+ + NADPH + O2 -> 20-hydroxy-5S-HETE + H2O + NADP+ in the cytosol. MAR00969 (EC 1.14.13.30), encoded by CYP4F11 or CYP4F22 or CYP4F2 or CYP4F8 or CYP4F3. PMID 7929234, 1326548.
- 5(S)-HETE + 2 H+ + O2 -> 5,15-DiHETE + H2O in the cytosol. MAR00971 (EC 1.13.11.34), encoded by ALOX5. PMID 1326548, 7929234.
- 5(S)-HETE + NADP+ -> 5-oxo-ETE + H+ + NADPH in the cytosol. MAR00973 (EC 1.1.1.184), encoded by DHRS4 or CBR1 or CBR3. PMID 1326548, 7929234. Closed in the default model.
- 5-oxo-ETE + 2 H+ + O2 -> 5-oxo-12-HETE + H2O in the cytosol. MAR00976 (EC 1.13.11.31), encoded by ALOX12. PMID 7929234, 1326548. Closed in the default model.
- 2 5-oxo-ETE + O2 -> 2 5-oxo-12-HETE in the cytosol. Arachidonate 12-Lipoxygenase (EC 1.13.11.31), encoded by ALOX12. PMID 1326548, 7929234. Closed in the default model.
- 5(S)-HPETE + 2 GSH -> 5(S)-HETE + GSSG + H2O in the mitochondria. MAR00963 (EC 1.11.1.9), encoded by GPX7 or PRDX6 or GPX8 or GPX4 or GPX2 or GPX6 or GPX3 or GPX5 or GPX1.
- 5(S)-HETE + 2 H+ + O2 -> H2O + leukotriene B4 in the mitochondria. MAR00964 (EC 1.13.11.31), encoded by ALOX12. PMID 1326548, 7929234.
- leukotriene B4 + NADP+ -> H+ + NADPH + 5-oxo-12-HETE in the mitochondria. Carbonyl Reductase (NADPH) (EC 1.1.1.184), encoded by DHRS4. PMID 1326548, 7929234. Closed in the default model.
- 5(S)-HETE + NADP+ -> H+ + NADPH + 5-oxo-ETE in the mitochondria. Carbonyl Reductase (NADPH) (EC 1.1.1.184), encoded by DHRS4. PMID 1326548, 7929234. Closed in the default model.
- O2 + 2 5-oxo-ETE -> 2 5-oxo-12-HETE in the mitochondria. Arachidonate 12-Lipoxygenase (EC 1.13.11.31), no gene assigned. PMID 1326548, 7929234. Closed in the default model.
- 5(S)-HETE + 2 H+ + O2 -> H2O + leukotriene B4 in the endoplasmic reticulum. MAR00967 (EC 1.13.11.31), encoded by ALOX12. PMID 1326548, 7929234. Closed in the default model.
- 5,12-DiHETE + NADP+ -> 5-oxo-12-HETE + H+ + NADPH in the cytosol. MAR00980 (EC 1.1.1.184), encoded by DHRS4 or CBR1 or CBR3. PMID 7929234, 1326548. Closed in the default model.
- 5,12-DiHETE + H+ + NADPH + O2 -> 5,12,20-TriHETE + H2O + NADP+ in the cytosol. MAR00981 (EC 1.14.13.30), encoded by CYP4F11 or CYP4F22 or CYP4F2 or CYP4F8 or CYP4F3. PMID 9837935, 2377602, 10224163. Closed in the default model.
- arachidonate + O2 -> 15(S)-HPETE in the cytosol. MAR00983 (EC 1.13.11.33), encoded by ALOX15 or ALOX15B. Closed in the default model.
- 15(S)-HPETE <-> 15H-11,12-EETA in the cytosol. MAR00991 (EC 1.14.14.1), encoded by CYP3A43 or CYP2D6 or CYP3A5 or CYP2C18 or CYP2E1 or CYP2J2 or CYP19A1 or CYP1B1 or CYP2C9 or CYP2C8 or CYP1A1 or CYP1A2 or CYP4B1 or CYP2U1 or CYP3A4 or CYP3A7 or CYP2C19 or CYP2S1 or CYP4F11 or CYP4Z1 or CYP4F12 or CYP4X1 or CYP4F8 or CYP2B6 or CYP2F1 or CYP2A13 or CYP2A7 or CYP2A6.
- 11,12,15-THETA <-> 15H-11,12-EETA + H2O in the cytosol. MAR00992 (EC 1.14.14.1), encoded by CYP3A43 or CYP2D6 or CYP3A5 or CYP2C18 or CYP2E1 or CYP2J2 or CYP19A1 or CYP1B1 or CYP2C9 or CYP2C8 or CYP1A1 or CYP1A2 or CYP4B1 or CYP2U1 or CYP3A4 or CYP3A7 or CYP2C19 or CYP2S1 or CYP4F11 or CYP4Z1 or CYP4F12 or CYP4X1 or CYP4F8 or CYP2B6 or CYP2F1 or CYP2A13 or CYP2A7 or CYP2A6.
- 11h-14,15-EETA <-> 15(S)-HPETE in the cytosol. MAR00993 (EC 1.14.14.1), encoded by CYP3A43 or CYP2D6 or CYP3A5 or CYP2C18 or CYP2E1 or CYP2J2 or CYP19A1 or CYP1B1 or CYP2C9 or CYP2C8 or CYP1A1 or CYP1A2 or CYP4B1 or CYP2U1 or CYP3A4 or CYP3A7 or CYP2C19 or CYP2S1 or CYP4F11 or CYP4Z1 or CYP4F12 or CYP4X1 or CYP4F8 or CYP2B6 or CYP2F1 or CYP2A13 or CYP2A7 or CYP2A6.
- 14,15-DiHETE <-> 15(S)-HPETE in the cytosol. MAR01010 (EC 1.13.11.31), encoded by ALOX12. PMID 10224163.
- 15(S)-HPETE + O2 -> 5,6-epoxytetraene + H2O2 in the cytosol. MAR01015 (EC 1.13.11.34), encoded by ALOX5. PMID 9870464, 11323741. Closed in the default model.
- 5,6-epoxytetraene + H2O -> lipoxin B4 in the cytosol. MAR01020 (EC 3.3.2.9, 3.3.2.10), encoded by EPHX2 or EPHX1. PMID 11323741, 9870464. Closed in the default model.
- 5,6-epoxytetraene + H2O <-> lipoxin A4 in the cytosol. MAR01025 (EC 3.3.2.9, 3.3.2.10), encoded by EPHX2 or EPHX1. PMID 9870464, 11323741.
- arachidonate + O2 -> 15(S)-HPETE in the nucleus. MAR00985 (EC 1.13.11.33), encoded by ALOX15 or ALOX15B. Closed in the default model.
- 15(S)-HPETE + O2 -> 5,6-epoxytetraene + H2O2 in the nucleus. MAR01016 (EC 1.13.11.34), encoded by ALOX5. PMID 9870464, 11323741. Closed in the default model.
- 5,6-epoxytetraene + H2O -> lipoxin B4 in the nucleus. MAR01021 (EC 3.3.2.9, 3.3.2.10), encoded by EPHX2 or EPHX1. PMID 11323741, 9870464. Closed in the default model.
- 5,6-epoxytetraene + H2O <-> lipoxin A4 in the nucleus. MAR01026 (EC 3.3.2.9, 3.3.2.10), encoded by EPHX2 or EPHX1. PMID 9870464, 11323741.
- arachidonate + O2 -> 15(S)-HPETE in the endoplasmic reticulum. MAR00986 (EC 1.13.11.33), encoded by ALOX15 or ALOX15B.
- 15(S)-HPETE + O2 -> 5,6-epoxytetraene + H2O2 in the endoplasmic reticulum. MAR01017 (EC 1.13.11.34), encoded by ALOX5. PMID 9870464, 11323741.
- 5,6-epoxytetraene + H2O <-> lipoxin B4 in the endoplasmic reticulum. MAR01022 (EC 3.3.2.9, 3.3.2.10), encoded by EPHX2 or EPHX1. PMID 11323741, 9870464.
- 5,6-epoxytetraene + H2O <-> lipoxin A4 in the endoplasmic reticulum. MAR01027 (EC 3.3.2.9, 3.3.2.10), encoded by EPHX2 or EPHX1. PMID 9870464, 11323741.
- 11,14,15-THETA <-> 11h-14,15-EETA + H2O in the cytosol. MAR00994 (EC 1.14.14.1), encoded by CYP3A43 or CYP2D6 or CYP3A5 or CYP2C18 or CYP2E1 or CYP2J2 or CYP19A1 or CYP1B1 or CYP2C9 or CYP2C8 or CYP1A1 or CYP1A2 or CYP4B1 or CYP2U1 or CYP3A4 or CYP3A7 or CYP2C19 or CYP2S1 or CYP4F11 or CYP4Z1 or CYP4F12 or CYP4X1 or CYP4F8 or CYP2B6 or CYP2F1 or CYP2A13 or CYP2A7 or CYP2A6.
- arachidonate + H+ + NADPH + O2 -> 15(R)-HETE + H2O + NADP+ in the cytosol. MAR00995 (EC 1.14.99.1), encoded by PTGS2 or PTGS1.
- 15(R)-HETE + O2 -> (5S,6S)-epoxy-(15R)-hydroxy-ETE + H2O in the cytosol. MAR00998 (EC 1.13.11.34), encoded by ALOX5. PMID 11323741, 11323741, 9870464.
- (5S,6S)-epoxy-(15R)-hydroxy-ETE + H2O <-> 15-epi-lipoxin A4 in the cytosol. MAR01002 (EC 3.3.2.9, 3.3.2.10), encoded by EPHX2 or EPHX1. PMID 11323741, 9870464, 11323741.
- (5S,6S)-epoxy-(15R)-hydroxy-ETE + H2O <-> 15-epi-lipoxin B4 in the cytosol. MAR01006 (EC 3.3.2.9, 3.3.2.10), encoded by EPHX2 or EPHX1. PMID 11323741, 11323741, 9870464.
- arachidonate + H+ + NADPH + O2 -> 15(R)-HETE + H2O + NADP+ in the endoplasmic reticulum. MAR00997 (EC 1.14.99.1), encoded by PTGS2 or PTGS1.
- 15(R)-HETE + O2 -> (5S,6S)-epoxy-(15R)-hydroxy-ETE + H2O in the endoplasmic reticulum. MAR01000 (EC 1.13.11.34), encoded by ALOX5. PMID 11323741, 11323741, 9870464.
- (5S,6S)-epoxy-(15R)-hydroxy-ETE + H2O <-> 15-epi-lipoxin A4 in the endoplasmic reticulum. MAR01004 (EC 3.3.2.9, 3.3.2.10), encoded by EPHX2 or EPHX1. PMID 11323741, 9870464, 11323741.
- (5S,6S)-epoxy-(15R)-hydroxy-ETE + H2O <-> 15-epi-lipoxin B4 in the endoplasmic reticulum. MAR01008 (EC 3.3.2.9, 3.3.2.10), encoded by EPHX2 or EPHX1. PMID 11323741, 11323741, 9870464.
- 14,15-DiHETE -> 15(S)-HPETE in the nucleus. MAR01011 (EC 1.13.11.31), encoded by ALOX12. PMID 10224163. Closed in the default model.
- 14,15-DiHETE + 2 H+ + O2 -> H2O + lipoxin B4 in the cytosol. MAR01013 (EC 1.13.11.34), encoded by ALOX5. PMID 9870464, 11323741. Closed in the default model.
- 14,15-DiHETE + 2 H+ + O2 -> H2O + lipoxin B4 in the nucleus. MAR01014 (EC 1.13.11.34), encoded by ALOX5. PMID 9870464, 11323741. Closed in the default model.
- arachidonate + O2 -> 12(S)-HPETE in the cytosol. MAR01029 (EC 1.13.11.31), encoded by ALOX12. Closed in the default model.
- 12(S)-HPETE + 2 GSH -> 12(S)-HETE + GSSG + H2O in the cytosol. MAR01037 (EC 1.13.11.31), encoded by ALOX12.
- 12(S)-HETE + NADP+ -> 12-oxoETE + H+ + NADPH in the cytosol. MAR01040, no gene assigned.
- 12(S)-HETE + H+ + NADPH + O2 -> 12,20-diHETE + H2O + NADP+ in the cytosol. MAR01071 (EC 1.14.13.30), encoded by CYP4F11 or CYP4F22 or CYP4F2 or CYP4F8 or CYP4F3. PMID 3040745.
- 12(S)-HETE + 2 H+ + O2 -> 11,12-dihydroxy-(5E,7E,9E,14Z)-eicosatetraenoate + H2O in the cytosol. MAR01073 (EC 1.13.11.31), encoded by ALOX12.
- 12(S)-HETE + H+ + NADH <-> 12-hetre + NAD+ in the cytosol. MAR01074 (EC 1.3.1.-), encoded by PTGR1 or HSD17B12 or TECRL.
- 12(S)-HETE + 2 H+ + O2 -> H2O + leukotriene B4 in the cytosol. MAR01075 (EC 1.13.11.34), encoded by ALOX5. PMID 9837935, 2377602, 10224163. Closed in the default model.
- 12(S)-HPETE <-> hepoxilin B3 in the cytosol. MAR01041 (EC 5.4.4.-), no gene assigned.
- H2O + hepoxilin B3 <-> trioxilin B3 in the cytosol. MAR01042, no gene assigned.
- 12(S)-HPETE <-> hepoxilin A3 in the cytosol. MAR01043 (EC 1.11.1.9), encoded by GPX7 or PRDX6 or GPX8 or GPX4 or GPX2 or GPX6 or GPX3 or GPX5 or GPX1. PMID 9837935, 3942774, 2377602, 10224163.
- GSH + hepoxilin A3 <-> hepoxilin A3-c in the cytosol. MAR01050 (EC 2.5.1.18), encoded by MGST1 or GSTO2 or GSTP1 or MGST2 or GSTT2 or GSTZ1 or GSTT2B or GSTM1 or GSTM5 or GSTM3 or MGST3 or PTGES or GSTO1 or HPGDS or GSTM4 or GSTA4 or GSTA3 or GSTA5 or GSTK1 or GSTM2 or GSTA1 or GSTA2. PMID 9755286.
- H2O + hepoxilin A3 <-> trioxilin A3 in the cytosol. MAR01055 (EC 3.3.2.9, 3.3.2.10), encoded by EPHX2 or EPHX1. PMID 3942774.
- H+ + hepoxilin A3 + NADPH + O2 -> 20-OH-hepoxilin A3 + H2O + NADP+ in the cytosol. MAR01059 (EC 1.14.13.30), encoded by CYP4F11 or CYP4F22 or CYP4F2 or CYP4F8 or CYP4F3. PMID 9837935, 2377602, 10224163.
- arachidonate + O2 -> 12(S)-HPETE in the extracellular. MAR01030 (EC 1.13.11.31), encoded by ALOX12. Closed in the default model.
- 12(S)-HPETE <-> hepoxilin A3 in the extracellular. MAR01045 (EC 1.11.1.9), encoded by GPX7 or PRDX6 or GPX8 or GPX4 or GPX2 or GPX6 or GPX3 or GPX5 or GPX1. PMID 9837935, 3942774, 2377602, 10224163.
- arachidonate + O2 -> 12(S)-HPETE in the endoplasmic reticulum. MAR01033 (EC 1.13.11.31), encoded by ALOX12.
- 12(S)-HPETE + 2 GSH -> 12(S)-HETE + GSSG + H2O in the endoplasmic reticulum. MAR01039 (EC 1.13.11.31), encoded by ALOX12.
- 12(S)-HETE + H+ + NADPH + O2 -> 12,20-diHETE + H2O + NADP+ in the endoplasmic reticulum. MAR01072 (EC 1.14.13.30), encoded by CYP4F11 or CYP4F22 or CYP4F2 or CYP4F8 or CYP4F3. PMID 3040745.
- 12(S)-HETE + 2 H+ + O2 -> H2O + leukotriene B4 in the endoplasmic reticulum. MAR01077 (EC 1.13.11.34), encoded by ALOX5. PMID 9837935, 2377602, 10224163. Closed in the default model.
- 12(S)-HPETE <-> hepoxilin A3 in the endoplasmic reticulum. MAR01049 (EC 1.11.1.9), encoded by GPX7 or PRDX6 or GPX8 or GPX4 or GPX2 or GPX6 or GPX3 or GPX5 or GPX1. PMID 9837935, 3942774, 2377602, 10224163.
- H2O + hepoxilin A3 <-> trioxilin A3 in the endoplasmic reticulum. MAR01057 (EC 3.3.2.9, 3.3.2.10), encoded by EPHX2 or EPHX1. PMID 3942774.
- H+ + hepoxilin A3 + NADPH + O2 -> 20-OH-hepoxilin A3 + H2O + NADP+ in the endoplasmic reticulum. MAR01061 (EC 1.14.13.30), encoded by CYP4F11 or CYP4F22 or CYP4F2 or CYP4F8 or CYP4F3. PMID 9837935, 2377602, 10224163.
- arachidonate + O2 -> 8(S)-HPETE in the cytosol. MAR01062 (EC 1.13.11.31), encoded by ALOX12.
- 8(S)-HPETE + 2 GSH -> 8(S)-HETE + GSSG + H2O in the cytosol. MAR01063 (EC 1.13.11.31), encoded by ALOX12.
- arachidonate + O2 -> (11R)-HPETE in the cytosol. MAR01064 (EC 1.13.11.31), encoded by ALOX12.
- arachidonyl-CoA + H2O -> arachidonate + CoA + H+ in the peroxisome. MAR03015 (EC 3.1.2.2, 3.1.2.22), encoded by ACOT7 or ACOT2 or PPT1 or BAAT or ACOT4 or ACOT1 or ACOT6 or PPT2 or EGFL8. PMID 10092594, 6151837. Closed in the default model.
- arachidonate + O2 -> 15(S)-HPETE in the peroxisome. MAR00987 (EC 1.13.11.33), encoded by ALOX15 or ALOX15B.
- 15(S)-HPETE + O2 -> 5,6-epoxytetraene + H2O2 in the peroxisome. MAR01018 (EC 1.13.11.34), encoded by ALOX5. PMID 9870464, 11323741.
- 5,6-epoxytetraene + H2O <-> lipoxin B4 in the peroxisome. MAR01023 (EC 3.3.2.9, 3.3.2.10), encoded by EPHX2 or EPHX1. PMID 11323741, 9870464.
- 5,6-epoxytetraene + H2O <-> lipoxin A4 in the peroxisome. MAR01028 (EC 3.3.2.9, 3.3.2.10), encoded by EPHX2 or EPHX1. PMID 9870464, 11323741.
- arachidonate + H+ + NADPH + O2 -> 15(R)-HETE + H2O + NADP+ in the peroxisome. MAR00996 (EC 1.14.99.1), encoded by PTGS2 or PTGS1.
- 15(R)-HETE + O2 -> (5S,6S)-epoxy-(15R)-hydroxy-ETE + H2O in the peroxisome. MAR00999 (EC 1.13.11.34), encoded by ALOX5. PMID 11323741, 11323741, 9870464.
- (5S,6S)-epoxy-(15R)-hydroxy-ETE + H2O <-> 15-epi-lipoxin A4 in the peroxisome. MAR01003 (EC 3.3.2.9, 3.3.2.10), encoded by EPHX2 or EPHX1. PMID 11323741, 9870464, 11323741.
- (5S,6S)-epoxy-(15R)-hydroxy-ETE + H2O <-> 15-epi-lipoxin B4 in the peroxisome. MAR01007 (EC 3.3.2.9, 3.3.2.10), encoded by EPHX2 or EPHX1. PMID 11323741, 11323741, 9870464.
- arachidonate + O2 -> 12(S)-HPETE in the peroxisome. MAR01034 (EC 1.13.11.31), encoded by ALOX12.
- 12(S)-HPETE <-> hepoxilin A3 in the peroxisome. MAR01048 (EC 1.11.1.9), encoded by GPX7 or PRDX6 or GPX8 or GPX4 or GPX2 or GPX6 or GPX3 or GPX5 or GPX1. PMID 9837935, 3942774, 2377602, 10224163.
- GSH + hepoxilin A3 <-> hepoxilin A3-c in the peroxisome. MAR01054 (EC 2.5.1.18), encoded by MGST1 or GSTO2 or GSTP1 or MGST2 or GSTT2 or GSTZ1 or GSTT2B or GSTM1 or GSTM5 or GSTM3 or MGST3 or PTGES or GSTO1 or HPGDS or GSTM4 or GSTA4 or GSTA3 or GSTA5 or GSTK1 or GSTM2 or GSTA1 or GSTA2. PMID 9755286.
- H2O + hepoxilin A3 <-> trioxilin A3 in the peroxisome. MAR01058 (EC 3.3.2.9, 3.3.2.10), encoded by EPHX2 or EPHX1. PMID 3942774.

Subsystem: Arachidonic acid metabolism